Lactobacillus rhamnosus strain Lrh23 (Tjmoutinho/Lactobacillus): Taurine and hypotaurine metabolism
Organism: Lacticaseibacillus rhamnosus
3 reactions and 4 genes.
The model file names no subsystems; reactions are grouped by the subsystem or pathway that their identifiers have in BiGG, VMH, KEGG or MetaCyc, so a group may be only a fragment of its pathway.

reaction | equation | compartment | EC | gene rule | PMID
ATP:acetate phosphotransferase | ATP + Acetate <=> ADP + Acetylphosphate | cytosol | 2.7.2.1, 2.7.2.15 | 47715_._143_._peg_._1579 or 47715_._143_._peg_._2509 | -
acetyl-CoA:phosphate acetyltransferase | Phosphate + Acetyl-CoA <=> CoA + Acetylphosphate | cytosol | 2.3.1.8 | 47715_._143_._peg_._283 | -
L-arginine:taurine amidinotransferase | L-Arginine + Taurine <=> Ornithine + Taurocyamine | cytosol | 2.1.4.1 | 47715_._143_._peg_._78 | -